Pathway: Metabolic pathways - Billgrantia antri (part 2 of 10)
KEGG pathway hsv01100
Organism: Billgrantia antri (Prokaryotes > Bacteria > other Gammaproteobacteria > Billgrantia)
The steps and any description are KEGG's general ones. This genome's genes are matched to them by orthology.

Heme biosynthesis, plants and bacteria, glutamate => heme (module M00121, complete in this genome):
10) Protoporphyrin <=> Heme. Protoporphyrin + Fe2+ <=> Heme + 2 H+ (R00310, EC 4.98.1.1). Catalysed by protoporphyrin/coproporphyrin ferrochelatase: HNO53_04680.

Histidine biosynthesis, PRPP => histidine (module M00026, complete in this genome):
1) 5-Phospho-alpha-D-ribose 1-diphosphate <=> 1-(5-Phospho-D-ribosyl)-ATP. 1-(5-Phospho-D-ribosyl)-ATP + Diphosphate <=> ATP + 5-Phospho-alpha-D-ribose 1-diphosphate (R01071, EC 2.4.2.17). Catalysed by ATP phosphoribosyltransferase: HNO53_13820; ATP phosphoribosyltransferase regulatory subunit: HNO53_15235.
2) 1-(5-Phospho-D-ribosyl)-ATP <=> Phosphoribosyl-AMP. 1-(5-Phospho-D-ribosyl)-ATP + H2O <=> Phosphoribosyl-AMP + Diphosphate (R04035, EC 3.6.1.31). Catalysed by phosphoribosyl-ATP pyrophosphohydrolase: HNO53_02560.
3) Phosphoribosyl-AMP <=> 5-(5-Phospho-D-ribosylaminoformimino)-1-(5-phosphoribosyl)-imidazole-4-carboxamide. Phosphoribosyl-AMP + H2O <=> 5-(5-Phospho-D-ribosylaminoformimino)-1-(5-phosphoribosyl)-imidazole-4-carboxamide (R04037, EC 3.5.4.19). Catalysed by phosphoribosyl-AMP cyclohydrolase: hisI (HNO53_10225).
4) 5-(5-Phospho-D-ribosylaminoformimino)-1-(5-phosphoribosyl)-imidazole-4-carboxamide <=> N-(5'-Phospho-D-1'-ribulosylformimino)-5-amino-1-(5''-phospho-D-ribosyl)-4-imidazolecarboxamide (R04640, EC 5.3.1.16). Catalysed by phosphoribosylformimino-5-aminoimidazole carboxamide ribotide isomerase: hisA (HNO53_19720).
5) N-(5'-Phospho-D-1'-ribulosylformimino)-5-amino-1-(5''-phospho-D-ribosyl)-4-imidazolecarboxamide <=> D-erythro-1-(Imidazol-4-yl)glycerol 3-phosphate. N-(5'-Phospho-D-1'-ribulosylformimino)-5-amino-1-(5''-phospho-D-ribosyl)-4-imidazolecarboxamide + L-Glutamine <=> D-erythro-1-(Imidazol-4-yl)glycerol 3-phosphate + 1-(5'-Phosphoribosyl)-5-amino-4-imidazolecarboxamide + L-Glutamate (R04558, EC 4.3.2.10). Catalysed by imidazole glycerol-phosphate synthase subunit HisF: hisF (HNO53_19725); imidazole glycerol-phosphate synthase subunit HisH: hisH (HNO53_19715).
6) D-erythro-1-(Imidazol-4-yl)glycerol 3-phosphate <=> 3-(Imidazol-4-yl)-2-oxopropyl phosphate. D-erythro-1-(Imidazol-4-yl)glycerol 3-phosphate <=> 3-(Imidazol-4-yl)-2-oxopropyl phosphate + H2O (R03457, EC 4.2.1.19). Catalysed by imidazoleglycerol-phosphate dehydratase: hisB (HNO53_19710).
7) 3-(Imidazol-4-yl)-2-oxopropyl phosphate <=> L-Histidinol phosphate. L-Histidinol phosphate + 2-Oxoglutarate <=> 3-(Imidazol-4-yl)-2-oxopropyl phosphate + L-Glutamate (R03243, EC 2.6.1.9). Catalysed by histidinol-phosphate aminotransferase: HNO53_10855, HNO53_19775.
8) L-Histidinol phosphate <=> L-Histidinol. L-Histidinol phosphate + H2O <=> L-Histidinol + Orthophosphate (R03013, EC 3.1.3.15). Catalysed by histidinol-phosphatase: HNO53_15585.
9) L-Histidinol <=> L-Histidinal. L-Histidinol + NAD+ <=> L-Histidinal + NADH + H+ (R03012, EC 1.1.1.23). Catalysed by histidinol dehydrogenase: hisD (HNO53_13815).
10) L-Histidinal <=> L-Histidine. L-Histidinal + H2O + NAD+ <=> L-Histidine + NADH + H+ (R01163, EC 1.1.1.23). Catalysed by histidinol dehydrogenase: hisD.

Glycolysis (Embden-Meyerhof pathway), glucose => pyruvate (module M00001, complete in this genome):
1) alpha-D-Glucose <=> alpha-D-Glucose 6-phosphate. ATP + alpha-D-Glucose <=> ADP + alpha-D-Glucose 6-phosphate (R01786, EC 2.7.1.2). Catalysed by glucokinase: glk (HNO53_16025).
2) alpha-D-Glucose 6-phosphate <=> D-Fructose 6-phosphate (R13199, EC 5.3.1.9). Catalysed by glucose-6-phosphate isomerase: pgi (HNO53_15380), pgi (HNO53_20150).
3) D-Fructose 6-phosphate <=> D-Fructose 1,6-bisphosphate. ATP + D-Fructose 6-phosphate <=> ADP + D-Fructose 1,6-bisphosphate (R00756, EC 2.7.1.11). Catalysed by ATP-dependent phosphofructokinase / diphosphate-dependent phosphofructokinase: HNO53_13535.
4) D-Fructose 1,6-bisphosphate <=> Glycerone phosphate + D-Glyceraldehyde 3-phosphate (R01068, EC 4.1.2.13). Catalysed by fructose-bisphosphate aldolase, class II: HNO53_01750; fructose-bisphosphate aldolase, class I: HNO53_01775.
5) Glycerone phosphate <=> D-Glyceraldehyde 3-phosphate. D-Glyceraldehyde 3-phosphate <=> Glycerone phosphate (R01015, EC 5.3.1.1). Catalysed by triosephosphate isomerase (TIM): HNO53_19985.
6) D-Glyceraldehyde 3-phosphate <=> 3-Phospho-D-glyceroyl phosphate. D-Glyceraldehyde 3-phosphate + Orthophosphate + NAD+ <=> 3-Phospho-D-glyceroyl phosphate + NADH + H+ (R01061, EC 1.2.1.12). Catalysed by glyceraldehyde 3-phosphate dehydrogenase (phosphorylating): HNO53_13380, gap (HNO53_20135).
7) 3-Phospho-D-glyceroyl phosphate <=> 3-Phospho-D-glycerate. ATP + 3-Phospho-D-glycerate <=> ADP + 3-Phospho-D-glyceroyl phosphate (R01512, EC 2.7.2.3). Catalysed by phosphoglycerate kinase: HNO53_01755.
8) 3-Phospho-D-glycerate <=> 2-Phospho-D-glycerate. 2-Phospho-D-glycerate <=> 3-Phospho-D-glycerate (R01518, EC 5.4.2.12). Catalysed by 2,3-bisphosphoglycerate-independent phosphoglycerate mutase: HNO53_00145.
9) 2-Phospho-D-glycerate <=> Phosphoenolpyruvate. 2-Phospho-D-glycerate <=> Phosphoenolpyruvate + H2O (R00658, EC 4.2.1.11). Catalysed by enolase 1/2/3: eno (HNO53_02690).
10) Phosphoenolpyruvate <=> Pyruvate. ATP + Pyruvate <=> ADP + Phosphoenolpyruvate (R00200, EC 2.7.1.40). Catalysed by pyruvate kinase: pyk (HNO53_20140).

Lysine biosynthesis, succinyl-DAP pathway, aspartate => lysine (module M00016, complete in this genome):
1) L-Aspartate <=> 4-Phospho-L-aspartate. ATP + L-Aspartate <=> ADP + 4-Phospho-L-aspartate (R00480, EC 2.7.2.4). Catalysed by aspartate kinase: HNO53_02725, HNO53_20125.
2) 4-Phospho-L-aspartate <=> L-Aspartate 4-semialdehyde. L-Aspartate 4-semialdehyde + Orthophosphate + NADP+ <=> 4-Phospho-L-aspartate + NADPH + H+ (R02291, EC 1.2.1.11). Catalysed by aspartate-semialdehyde dehydrogenase: asd (HNO53_13250).
3) L-Aspartate 4-semialdehyde <=> (2S,4S)-4-Hydroxy-2,3,4,5-tetrahydrodipicolinate. L-Aspartate 4-semialdehyde + Pyruvate <=> (2S,4S)-4-Hydroxy-2,3,4,5-tetrahydrodipicolinate + H2O (R10147, EC 4.3.3.7). Catalysed by 4-hydroxy-tetrahydrodipicolinate synthase: dapA (HNO53_01235), HNO53_04175.
4) (2S,4S)-4-Hydroxy-2,3,4,5-tetrahydrodipicolinate <=> 2,3,4,5-Tetrahydrodipicolinate. 2,3,4,5-Tetrahydrodipicolinate + NAD+ + H2O <=> (2S,4S)-4-Hydroxy-2,3,4,5-tetrahydrodipicolinate + NADH + H+ (R04198, EC 1.17.1.8). Catalysed by 4-hydroxy-tetrahydrodipicolinate reductase: dapB (HNO53_20040). Alternatively: 2,3,4,5-Tetrahydrodipicolinate + NADP+ + H2O <=> (2S,4S)-4-Hydroxy-2,3,4,5-tetrahydrodipicolinate + NADPH + H+ (R04199, EC 1.17.1.8). Catalysed by 4-hydroxy-tetrahydrodipicolinate reductase: dapB.
5) 2,3,4,5-Tetrahydrodipicolinate <=> N-Succinyl-2-L-amino-6-oxoheptanedioate. Succinyl-CoA + 2,3,4,5-Tetrahydrodipicolinate + H2O <=> CoA + N-Succinyl-2-L-amino-6-oxoheptanedioate (R04365, EC 2.3.1.117). Catalysed by 2,3,4,5-tetrahydropyridine-2,6-dicarboxylate N-succinyltransferase: dapD (HNO53_02370).
6) N-Succinyl-2-L-amino-6-oxoheptanedioate <=> N-Succinyl-LL-2,6-diaminoheptanedioate. N-Succinyl-LL-2,6-diaminoheptanedioate + 2-Oxoglutarate <=> N-Succinyl-2-L-amino-6-oxoheptanedioate + L-Glutamate (R04475, EC 2.6.1.17). Catalysed by acetylornithine/N-succinyldiaminopimelate aminotransferase: HNO53_17860; N-succinyldiaminopimelate aminotransferase: dapC (HNO53_02380).
7) N-Succinyl-LL-2,6-diaminoheptanedioate <=> LL-2,6-Diaminoheptanedioate. N-Succinyl-LL-2,6-diaminoheptanedioate + H2O <=> Succinate + LL-2,6-Diaminoheptanedioate (R02734, EC 3.5.1.18). Catalysed by succinyl-diaminopimelate desuccinylase: dapE (HNO53_02365).
8) LL-2,6-Diaminoheptanedioate <=> meso-2,6-Diaminoheptanedioate (R02735, EC 5.1.1.7). Catalysed by diaminopimelate epimerase: dapF (HNO53_20215).
9) meso-2,6-Diaminoheptanedioate <=> L-Lysine. meso-2,6-Diaminoheptanedioate <=> L-Lysine + CO2 (R00451, EC 4.1.1.20). Catalysed by diaminopimelate decarboxylase: lysA (HNO53_20210).

Cobalamin biosynthesis, cobyrinate a,c-diamide => cobalamin (module M00122, complete in this genome):
1) Cob(II)yrinate a,c diamide <=> Adenosyl cobyrinate a,c diamide. 2 ATP + 2 Cob(II)yrinate a,c diamide + [Reduced NADPH---hemoprotein reductase] <=> 2 Triphosphate + 2 Adenosyl cobyrinate a,c diamide + [Oxidized NADPH---hemoprotein reductase] (R12184, EC 2.5.1.17). Catalysed by cob(I)alamin adenosyltransferase: HNO53_07445; cob(I)alamin adenosyltransferase: cobO (HNO53_14270).
2) Adenosyl cobyrinate a,c diamide <=> Adenosyl cobyrinate hexaamide. Adenosyl cobyrinate a,c diamide + 4 L-Glutamine + 4 ATP + 4 H2O <=> Adenosyl cobyrinate hexaamide + 4 L-Glutamate + 4 Orthophosphate + 4 ADP (R05225, EC 6.3.5.10). Catalysed by adenosylcobyric acid synthase: HNO53_14260.
3) Adenosyl cobyrinate hexaamide <=> Adenosyl cobinamide. ATP + Adenosyl cobyrinate hexaamide + (R)-1-Aminopropan-2-ol <=> ADP + Orthophosphate + Adenosyl cobinamide (R07302, EC 6.3.1.10). Catalysed by adenosylcobinamide-phosphate synthase: cobD (HNO53_14400).
4) Adenosyl cobinamide <=> Adenosyl cobinamide phosphate. Adenosyl cobinamide + ATP <=> Adenosyl cobinamide phosphate + ADP (R05221, EC 2.7.1.156). Catalysed by adenosylcobinamide kinase / adenosylcobinamide-phosphate guanylyltransferase: HNO53_14375, HNO53_14390. Alternatively: Adenosyl cobinamide + GTP <=> Adenosyl cobinamide phosphate + GDP (R06558, EC 2.7.1.156). Catalysed by adenosylcobinamide kinase / adenosylcobinamide-phosphate guanylyltransferase: HNO53_14375, HNO53_14390.
- Alternative to steps 3-4: Adenosyl cobyrinate hexaamide <=> Adenosyl cobinamide phosphate. Adenosyl cobyrinate hexaamide + D-1-Aminopropan-2-ol O-phosphate + ATP <=> Adenosyl cobinamide phosphate + ADP + Orthophosphate (R06529, EC 6.3.1.10). Catalysed by adenosylcobinamide-phosphate synthase: cobD.
5) Adenosyl cobinamide phosphate <=> Adenosine-GDP-cobinamide. Adenosyl cobinamide phosphate + GTP <=> Adenosine-GDP-cobinamide + Diphosphate (R05222, EC 2.7.7.62). Catalysed by adenosylcobinamide kinase / adenosylcobinamide-phosphate guanylyltransferase: HNO53_14375, HNO53_14390.
6) New starting compound: Dimethylbenzimidazole <=> N1-(5-Phospho-alpha-D-ribosyl)-5,6-dimethylbenzimidazole. Nicotinate D-ribonucleotide + Dimethylbenzimidazole <=> Nicotinate + N1-(5-Phospho-alpha-D-ribosyl)-5,6-dimethylbenzimidazole + H+ (R04148, EC 2.4.2.21). Catalysed by nicotinate-nucleotide--dimethylbenzimidazole phosphoribosyltransferase: cobT (HNO53_14405).
7) N1-(5-Phospho-alpha-D-ribosyl)-5,6-dimethylbenzimidazole <=> alpha-Ribazole. N1-(5-Phospho-alpha-D-ribosyl)-5,6-dimethylbenzimidazole + H2O <=> alpha-Ribazole + Orthophosphate (R04594, EC 3.1.3.73). Catalysed by alpha-ribazole phosphatase: HNO53_14380.
8) Adenosine-GDP-cobinamide + alpha-Ribazole <=> Cobamide coenzyme. Cobamide coenzyme + GMP <=> Adenosine-GDP-cobinamide + alpha-Ribazole (R05223, EC 2.7.8.26). Catalysed by adenosylcobinamide-GDP ribazoletransferase: cobS (HNO53_14385).

Riboflavin biosynthesis, plants and bacteria, GTP => riboflavin/FMN/FAD (module M00125, complete in this genome):
1) GTP <=> 2,5-Diamino-6-(5-phospho-D-ribosylamino)pyrimidin-4(3H)-one. GTP + 4 H2O <=> Formate + 2,5-Diamino-6-(5-phospho-D-ribosylamino)pyrimidin-4(3H)-one + 2 Orthophosphate (R00425, EC 3.5.4.25). Catalysed by GTP cyclohydrolase II: ribA (HNO53_00585); 3,4-dihydroxy 2-butanone 4-phosphate synthase / GTP cyclohydrolase II: ribB (HNO53_15800).
2) 2,5-Diamino-6-(5-phospho-D-ribosylamino)pyrimidin-4(3H)-one <=> 5-Amino-6-(5'-phosphoribosylamino)uracil. 2,5-Diamino-6-(5-phospho-D-ribosylamino)pyrimidin-4(3H)-one + H2O <=> 5-Amino-6-(5'-phosphoribosylamino)uracil + Ammonia (R03459, EC 3.5.4.26). Catalysed by diaminohydroxyphosphoribosylaminopyrimidine deaminase / 5-amino-6-(5-phosphoribosylamino)uracil reductase: ribD (HNO53_15805).
3) 5-Amino-6-(5'-phosphoribosylamino)uracil <=> 5-Amino-6-(5'-phospho-D-ribitylamino)uracil. 5-Amino-6-(5'-phospho-D-ribitylamino)uracil + NADP+ <=> 5-Amino-6-(5'-phosphoribosylamino)uracil + NADPH + H+ (R03458, EC 1.1.1.193). Catalysed by diaminohydroxyphosphoribosylaminopyrimidine deaminase / 5-amino-6-(5-phosphoribosylamino)uracil reductase: ribD.
4) 5-Amino-6-(5'-phospho-D-ribitylamino)uracil <=> 5-Amino-6-(1-D-ribitylamino)uracil. 5-Amino-6-(5'-phospho-D-ribitylamino)uracil + H2O <=> 5-Amino-6-(1-D-ribitylamino)uracil + Orthophosphate (R07280, EC 3.1.3.104). Catalysed by FMN hydrolase / 5-amino-6-(5-phospho-D-ribitylamino)uracil phosphatase: HNO53_20230.
5) New starting compound: D-Ribulose 5-phosphate <=> L-3,4-Dihydroxybutan-2-one 4-phosphate. D-Ribulose 5-phosphate <=> L-3,4-Dihydroxybutan-2-one 4-phosphate + Formate (R07281, EC 4.1.99.12). Catalysed by 3,4-dihydroxy 2-butanone 4-phosphate synthase / GTP cyclohydrolase II: ribB.
6) 5-Amino-6-(1-D-ribitylamino)uracil + L-3,4-Dihydroxybutan-2-one 4-phosphate <=> 6,7-Dimethyl-8-(D-ribityl)lumazine. 5-Amino-6-(1-D-ribitylamino)uracil + L-3,4-Dihydroxybutan-2-one 4-phosphate <=> 6,7-Dimethyl-8-(D-ribityl)lumazine + 2 H2O + Orthophosphate (R04457, EC 2.5.1.78). Catalysed by 6,7-dimethyl-8-ribityllumazine synthase: ribE (HNO53_15795), HNO53_17745.
7) 6,7-Dimethyl-8-(D-ribityl)lumazine <=> Riboflavin. 2 6,7-Dimethyl-8-(D-ribityl)lumazine <=> Riboflavin + 5-Amino-6-(1-D-ribitylamino)uracil (R00066, EC 2.5.1.9). Catalysed by riboflavin synthase: HNO53_11455.
8) Riboflavin <=> FMN. ATP + Riboflavin <=> ADP + FMN (R00549, EC 2.7.1.26). Catalysed by riboflavin kinase / FMN adenylyltransferase: ribF (HNO53_18380).
9) FMN <=> FAD. ATP + FMN <=> Diphosphate + FAD (R00161, EC 2.7.7.2). Catalysed by riboflavin kinase / FMN adenylyltransferase: ribF.

Leucine degradation, leucine => acetoacetate + acetyl-CoA (module M00036, complete in this genome):
1) L-Leucine <=> 4-Methyl-2-oxopentanoate. L-Leucine + 2-Oxoglutarate <=> 4-Methyl-2-oxopentanoate + L-Glutamate (R01090, EC 2.6.1.42). Catalysed by branched-chain amino acid aminotransferase: HNO53_11805, HNO53_18205.
2) 4-Methyl-2-oxopentanoate + Enzyme N6-(lipoyl)lysine => [Dihydrolipoyllysine-residue (2-methylpropanoyl)transferase] S-(3-methylbutanoyl)dihydrolipoyllysine. 4-Methyl-2-oxopentanoate + Thiamin diphosphate <=> 3-Methyl-1-hydroxybutyl-ThPP + CO2 (R07601, EC 1.2.4.4). Catalysed by 2-oxoisovalerate dehydrogenase E1 component subunit alpha: HNO53_10675; 2-oxoisovalerate dehydrogenase E1 component subunit beta: HNO53_10670; 2-oxoisovalerate dehydrogenase E1 component: HNO53_14735. Then: 3-Methyl-1-hydroxybutyl-ThPP + Enzyme N6-(lipoyl)lysine <=> [Dihydrolipoyllysine-residue (2-methylpropanoyl)transferase] S-(3-methylbutanoyl)dihydrolipoyllysine + Thiamin diphosphate (R07602, EC 1.2.4.4). Catalysed by 2-oxoisovalerate dehydrogenase E1 component subunit alpha: HNO53_10675; 2-oxoisovalerate dehydrogenase E1 component subunit beta: HNO53_10670; 2-oxoisovalerate dehydrogenase E1 component: HNO53_14735.
3) [Dihydrolipoyllysine-residue (2-methylpropanoyl)transferase] S-(3-methylbutanoyl)dihydrolipoyllysine <=> 3-Methylbutanoyl-CoA + Enzyme N6-(dihydrolipoyl)lysine. 3-Methylbutanoyl-CoA + Enzyme N6-(dihydrolipoyl)lysine <=> CoA + [Dihydrolipoyllysine-residue (2-methylpropanoyl)transferase] S-(3-methylbutanoyl)dihydrolipoyllysine (R04097, EC 2.3.1.168). Catalysed by 2-oxoisovalerate dehydrogenase E2 component (dihydrolipoyl transacylase): HNO53_10665.
4) Enzyme N6-(dihydrolipoyl)lysine <=> Enzyme N6-(lipoyl)lysine. Reaction R07618 (HNO53_03415, lpdA), as in step 6 of module M00009.
5) From the product of step 3: 3-Methylbutanoyl-CoA <=> 3-Methylcrotonyl-CoA. 3-Methylbutanoyl-CoA + FAD <=> 3-Methylcrotonyl-CoA + FADH2 (R04095, EC 1.3.8.4). Catalysed by isovaleryl-CoA dehydrogenase: HNO53_12075.
6) 3-Methylcrotonyl-CoA <=> 3-Methylglutaconyl-CoA. ATP + 3-Methylcrotonyl-CoA + HCO3- <=> ADP + Orthophosphate + 3-Methylglutaconyl-CoA (R04138, EC 6.4.1.4). Catalysed by 3-methylcrotonyl-CoA carboxylase alpha subunit: HNO53_12090; 3-methylcrotonyl-CoA carboxylase beta subunit: HNO53_12080.
7) 3-Methylglutaconyl-CoA <=> (S)-3-Hydroxy-3-methylglutaryl-CoA. (S)-3-Hydroxy-3-methylglutaryl-CoA <=> 3-Methylglutaconyl-CoA + H2O (R02085, EC 4.2.1.18). Catalysed by methylglutaconyl-CoA hydratase: HNO53_12085.
8) (S)-3-Hydroxy-3-methylglutaryl-CoA <=> Acetoacetate. (S)-3-Hydroxy-3-methylglutaryl-CoA <=> Acetyl-CoA + Acetoacetate (R01360, EC 4.1.3.4). Catalysed by hydroxymethylglutaryl-CoA lyase: HNO53_01650, HNO53_07690, HNO53_12095.

Ubiquinone biosynthesis, prokaryotes, chorismate (+ polyprenyl-PP) => ubiquinol (module M00117, complete in this genome):
1) Chorismate <=> 4-Hydroxybenzoate. 4-Hydroxybenzoate + Pyruvate <=> Chorismate (R01302, EC 4.1.3.40). Catalysed by chorismate lyase: HNO53_21150.
2) 4-Hydroxybenzoate + all-trans-Polyprenyl diphosphate <=> 4-Hydroxy-3-polyprenylbenzoate. all-trans-Polyprenyl diphosphate + 4-Hydroxybenzoate <=> 4-Hydroxy-3-polyprenylbenzoate + Diphosphate (R05000, EC 2.5.1.39). Catalysed by 4-hydroxybenzoate polyprenyltransferase: ubiA (HNO53_21155).
3) 4-Hydroxy-3-polyprenylbenzoate <=> 2-Polyprenylphenol. 2-Polyprenylphenol + CO2 <=> 4-Hydroxy-3-polyprenylbenzoate (R04985, EC 4.1.1.98). Catalysed by 4-hydroxy-3-polyprenylbenzoate decarboxylase: ubiD (HNO53_02500); flavin prenyltransferase: HNO53_13525.
4) 2-Polyprenylphenol <=> 2-Polyprenyl-6-hydroxyphenol. 2-Polyprenylphenol + NADPH + H+ + Oxygen <=> 2-Polyprenyl-6-hydroxyphenol + NADP+ + H2O (R08768, EC 1.14.13.240). Catalysed by 2-polyprenylphenol 6-hydroxylase: HNO53_00130.
5) 2-Polyprenyl-6-hydroxyphenol <=> 2-Polyprenyl-6-methoxyphenol. 2-Polyprenyl-6-hydroxyphenol + S-Adenosyl-L-methionine <=> 2-Polyprenyl-6-methoxyphenol + S-Adenosyl-L-homocysteine (R08769, EC 2.1.1.222). Catalysed by 2-polyprenyl-6-hydroxyphenyl methylase / 3-demethylubiquinone-9 3-methyltransferase: ubiG (HNO53_10105).
6) 2-Polyprenyl-6-methoxyphenol <=> 2-Methoxy-6-all-trans-polyprenyl-1,4-benzoquinol. 2-Polyprenyl-6-methoxyphenol + Oxygen <=> 2-Methoxy-6-all-trans-polyprenyl-1,4-benzoquinol + H2O (R12658, EC 1.14.13.-). Catalysed by 2-octaprenyl-6-methoxyphenol hydroxylase: ubiH (HNO53_00125).
7) 2-Methoxy-6-all-trans-polyprenyl-1,4-benzoquinol <=> 5-Methoxy-2-methyl-3-(all-trans-polyprenyl)benzene-1,4-diol. S-Adenosyl-L-methionine + 2-Methoxy-6-all-trans-polyprenyl-1,4-benzoquinol <=> S-Adenosyl-L-homocysteine + 5-Methoxy-2-methyl-3-(all-trans-polyprenyl)benzene-1,4-diol (R09737, EC 2.1.1.201). Catalysed by demethylmenaquinone methyltransferase / 2-methoxy-6-polyprenyl-1,4-benzoquinol methylase: ubiE (HNO53_02575).
8) 5-Methoxy-2-methyl-3-(all-trans-polyprenyl)benzene-1,4-diol <=> 3-Demethylubiquinol. 5-Methoxy-2-methyl-3-(all-trans-polyprenyl)benzene-1,4-diol + Reduced acceptor + Oxygen <=> 3-Demethylubiquinol + Acceptor + H2O (R12067, EC 1.14.99.60). Catalysed by 3-demethoxyubiquinol 3-hydroxylase: coq7 (HNO53_04795).
9) 3-Demethylubiquinol <=> Ubiquinol. S-Adenosyl-L-methionine + 3-Demethylubiquinol <=> S-Adenosyl-L-homocysteine + Ubiquinol (R12657, EC 2.1.1.64). Catalysed by 2-polyprenyl-6-hydroxyphenyl methylase / 3-demethylubiquinone-9 3-methyltransferase: ubiG.

C5 isoprenoid biosynthesis, non-mevalonate pathway (module M00096, complete in this genome):
1) D-Glyceraldehyde 3-phosphate + Pyruvate <=> 1-Deoxy-D-xylulose 5-phosphate. Pyruvate + D-Glyceraldehyde 3-phosphate <=> 1-Deoxy-D-xylulose 5-phosphate + CO2 (R05636, EC 2.2.1.7). Catalysed by 1-deoxy-D-xylulose-5-phosphate synthase: dxs (HNO53_00435).
2) 1-Deoxy-D-xylulose 5-phosphate <=> 2-C-Methyl-D-erythritol 4-phosphate. 2-C-Methyl-D-erythritol 4-phosphate + NADP+ <=> 1-Deoxy-D-xylulose 5-phosphate + NADPH + H+ (R05688, EC 1.1.1.267). Catalysed by 1-deoxy-D-xylulose-5-phosphate reductoisomerase: HNO53_02425.
3) 2-C-Methyl-D-erythritol 4-phosphate <=> 4-(Cytidine 5'-diphospho)-2-C-methyl-D-erythritol. 2-C-Methyl-D-erythritol 4-phosphate + CTP <=> 4-(Cytidine 5'-diphospho)-2-C-methyl-D-erythritol + Diphosphate (R05633, EC 2.7.7.60). Catalysed by 2-C-methyl-D-erythritol 4-phosphate cytidylyltransferase: HNO53_16005.
4) 4-(Cytidine 5'-diphospho)-2-C-methyl-D-erythritol <=> 2-Phospho-4-(cytidine 5'-diphospho)-2-C-methyl-D-erythritol. 4-(Cytidine 5'-diphospho)-2-C-methyl-D-erythritol + ATP <=> 2-Phospho-4-(cytidine 5'-diphospho)-2-C-methyl-D-erythritol + ADP (R05634, EC 2.7.1.148). Catalysed by 4-diphosphocytidyl-2-C-methyl-D-erythritol kinase: ispE (HNO53_14120).
5) 2-Phospho-4-(cytidine 5'-diphospho)-2-C-methyl-D-erythritol <=> 2-C-Methyl-D-erythritol 2,4-cyclodiphosphate. 2-Phospho-4-(cytidine 5'-diphospho)-2-C-methyl-D-erythritol <=> 2-C-Methyl-D-erythritol 2,4-cyclodiphosphate + CMP (R05637, EC 4.6.1.12). Catalysed by 2-C-methyl-D-erythritol 2,4-cyclodiphosphate synthase: ispF (HNO53_16000).
6) 2-C-Methyl-D-erythritol 2,4-cyclodiphosphate <=> 1-Hydroxy-2-methyl-2-butenyl 4-diphosphate. 2-C-Methyl-D-erythritol 2,4-cyclodiphosphate + 2 Reduced ferredoxin <=> 1-Hydroxy-2-methyl-2-butenyl 4-diphosphate + H2O + 2 Oxidized ferredoxin (R08689, EC 1.17.7.1). Catalysed by (E)-4-hydroxy-3-methylbut-2-enyl-diphosphate synthase: ispG (HNO53_18000). Alternatively: 1-Hydroxy-2-methyl-2-butenyl 4-diphosphate + H2O + Oxidized flavodoxin <=> 2-C-Methyl-D-erythritol 2,4-cyclodiphosphate + Reduced flavodoxin (R10859, EC 1.17.7.3). Catalysed by (E)-4-hydroxy-3-methylbut-2-enyl-diphosphate synthase: ispG.
7) 1-Hydroxy-2-methyl-2-butenyl 4-diphosphate <=> Isopentenyl diphosphate. 1-Hydroxy-2-methyl-2-butenyl 4-diphosphate + 2 Reduced ferredoxin + 2 H+ <=> Isopentenyl diphosphate + 2 Oxidized ferredoxin + H2O (R05884, EC 1.17.7.4). Catalysed by 4-hydroxy-3-methylbut-2-en-1-yl diphosphate reductase: ispH (HNO53_18360).
8) Isopentenyl diphosphate <=> Dimethylallyl diphosphate (R01123, EC 5.3.3.2). Catalysed by isopentenyl-diphosphate Delta-isomerase: HNO53_17295.

Methylcitrate cycle (module M00982, complete in this genome):
1) Oxaloacetate + Propanoyl-CoA <=> 2-Methylcitrate. 2-Methylcitrate + CoA <=> Propanoyl-CoA + Oxaloacetate + H2O (R00931, EC 2.3.3.5). Catalysed by 2-methylcitrate synthase: prpC.
2) 2-Methylcitrate <=> 2-Methyl-trans-aconitate. 2-Methylcitrate <=> 2-Methyl-trans-aconitate + H2O (R11263, EC 4.2.1.117). Catalysed by 2-methylcitrate dehydratase (2-methyl-trans-aconitate forming): acnD (HNO53_14825).
3) 2-Methyl-trans-aconitate <=> (Z)-But-2-ene-1,2,3-tricarboxylate (R11264, EC 5.3.3.-). Catalysed by 2-methylaconitate isomerase: prpF (HNO53_14820).
- Alternative to steps 2-3: 2-Methylcitrate <=> (Z)-But-2-ene-1,2,3-tricarboxylate. 2-Methylcitrate <=> (Z)-But-2-ene-1,2,3-tricarboxylate + H2O (R04424, EC 4.2.1.79). Catalysed by 2-methylcitrate dehydratase: prpD (HNO53_14815).
4) (Z)-But-2-ene-1,2,3-tricarboxylate <=> (2S,3R)-3-Hydroxybutane-1,2,3-tricarboxylate. (2S,3R)-3-Hydroxybutane-1,2,3-tricarboxylate <=> (Z)-But-2-ene-1,2,3-tricarboxylate + H2O (R04425, EC 4.2.1.99). Catalysed by aconitate hydratase 2 / 2-methylisocitrate dehydratase: acnB; aconitate hydratase A / 2-methylisocitrate dehydratase: acnA, HNO53_07695.
5) (2S,3R)-3-Hydroxybutane-1,2,3-tricarboxylate <=> Succinate. (2S,3R)-3-Hydroxybutane-1,2,3-tricarboxylate <=> Pyruvate + Succinate (R00409, EC 4.1.3.30). Catalysed by methylisocitrate lyase: prpB (HNO53_14835).
6) Succinate <=> Fumarate. Reaction R02164 (HNO53_07175, HNO53_07180, sdhC, sdhD), as in step 8 of module M00009.
7) Fumarate <=> (S)-Malate. Reaction R01082 (HNO53_09985, HNO53_11515), as in step 9 of module M00009.
8) (S)-Malate <=> Oxaloacetate. Reaction R00342 (HNO53_15590), as in step 10 of module M00009.

Deoxyribonucleotide biosynthesis, ADP/GDP/CDP/UDP => dATP/dGTP/dCTP/dUTP (module M00053, complete in this genome):
1) ADP <=> dADP. dADP + Thioredoxin disulfide + H2O <=> Thioredoxin + ADP (R02017, EC 1.17.4.1). Catalysed by ribonucleoside-diphosphate reductase alpha chain: HNO53_00730, HNO53_18310; ribonucleoside-diphosphate reductase beta chain: HNO53_18315.
2) dADP <=> dATP. ATP + dADP <=> ADP + dATP (R01137, EC 2.7.4.6). Catalysed by nucleoside-diphosphate kinase: ndk (HNO53_17980).
3) New starting compound: GDP <=> dGDP. dGDP + Thioredoxin disulfide + H2O <=> GDP + Thioredoxin (R02019, EC 1.17.4.1). Catalysed by ribonucleoside-diphosphate reductase alpha chain: HNO53_00730, HNO53_18310; ribonucleoside-diphosphate reductase beta chain: HNO53_18315.
4) dGDP <=> dGTP. ATP + dGDP <=> ADP + dGTP (R01857, EC 2.7.4.6). Catalysed by nucleoside-diphosphate kinase: ndk.
5) New starting compound: CDP <=> dCDP. dCDP + Thioredoxin disulfide + H2O <=> Thioredoxin + CDP (R02024, EC 1.17.4.1). Catalysed by ribonucleoside-diphosphate reductase alpha chain: HNO53_00730, HNO53_18310; ribonucleoside-diphosphate reductase beta chain: HNO53_18315.
6) dCDP <=> dCTP. ATP + dCDP <=> ADP + dCTP (R02326, EC 2.7.4.6). Catalysed by nucleoside-diphosphate kinase: ndk.
7) New starting compound: UDP <=> dUDP. dUDP + Thioredoxin disulfide + H2O <=> Thioredoxin + UDP (R02018, EC 1.17.4.1). Catalysed by ribonucleoside-diphosphate reductase alpha chain: HNO53_00730, HNO53_18310; ribonucleoside-diphosphate reductase beta chain: HNO53_18315.
8) dUDP <=> dUTP. ATP + dUDP <=> ADP + dUTP (R02331, EC 2.7.4.6). Catalysed by nucleoside-diphosphate kinase: ndk.

Siroheme biosynthesis, glutamyl-tRNA => siroheme (module M00846, complete in this genome):
1) L-Glutamyl-tRNA(Glu) <=> (S)-4-Amino-5-oxopentanoate. Reaction R04109 (HNO53_14105), as in step 2 of module M00121.
2) (S)-4-Amino-5-oxopentanoate <=> 5-Aminolevulinate. Reaction R02272 (hemL), as in step 3 of module M00121.
3) 5-Aminolevulinate <=> Porphobilinogen. Reaction R00036 (hemB), as in step 4 of module M00121.
4) Porphobilinogen <=> Hydroxymethylbilane. Reaction R00084 (hemC), as in step 5 of module M00121.
5) Hydroxymethylbilane <=> Uroporphyrinogen III. Reaction R03165 (HNO53_20190), as in step 6 of module M00121.
6) Uroporphyrinogen III <=> Precorrin 2. 2 S-Adenosyl-L-methionine + Uroporphyrinogen III <=> 2 S-Adenosyl-L-homocysteine + Precorrin 2 (R03194, EC 2.1.1.107). Catalysed by uroporphyrin-III C-methyltransferase / precorrin-2 dehydrogenase / sirohydrochlorin ferrochelatase: cobA (HNO53_00955); uroporphyrin-III C-methyltransferase: cobA (HNO53_06195); uroporphyrin-III C-methyltransferase: HNO53_20185.
7) Precorrin 2 <=> Sirohydrochlorin. Precorrin 2 + NAD+ <=> Sirohydrochlorin + NADH + H+ (R03947, EC 1.3.1.76). Catalysed by uroporphyrin-III C-methyltransferase / precorrin-2 dehydrogenase / sirohydrochlorin ferrochelatase: cobA.
8) Sirohydrochlorin <=> Siroheme. Siroheme + 2 H+ <=> Fe2+ + Sirohydrochlorin (R02864, EC 4.99.1.4). Catalysed by uroporphyrin-III C-methyltransferase / precorrin-2 dehydrogenase / sirohydrochlorin ferrochelatase: cobA.

Ubiquinone biosynthesis, O2-independent, prokaryotes, chorismate (+ polyprenyl-PP) => ubiquinol (module M00989, complete in this genome):
1) Chorismate <=> 4-Hydroxybenzoate. Reaction R01302 (HNO53_21150), as in step 1 of module M00117.
2) 4-Hydroxybenzoate + all-trans-Polyprenyl diphosphate <=> 4-Hydroxy-3-polyprenylbenzoate. Reaction R05000 (ubiA), as in step 2 of module M00117.
3) 4-Hydroxy-3-polyprenylbenzoate <=> 2-Polyprenylphenol. Reaction R04985 (ubiD, HNO53_13525), as in step 3 of module M00117.
4) 2-Polyprenylphenol <=> 2-Polyprenyl-6-hydroxyphenol. 2-Polyprenylphenol + Prephenate + Acceptor <=> 2-Polyprenyl-6-hydroxyphenol + Phenylpyruvate + CO2 + Reduced acceptor (R13439, EC 1.97.1.15). Catalysed by 2-(all-trans-polyprenyl)phenol 6-hydroxylase (prephenate) UbiU: HNO53_00890; 2-(all-trans-polyprenyl)phenol 6-hydroxylase (prephenate) UbiV: HNO53_00885.
5) 2-Polyprenyl-6-hydroxyphenol <=> 2-Polyprenyl-6-methoxyphenol. Reaction R08769 (ubiG), as in step 5 of module M00117.
6) 2-Polyprenyl-6-methoxyphenol <=> 2-Methoxy-6-all-trans-polyprenyl-1,4-benzoquinol. 2-Polyprenyl-6-methoxyphenol + Prephenate + Acceptor <=> 2-Methoxy-6-all-trans-polyprenyl-1,4-benzoquinol + Phenylpyruvate + CO2 + Reduced acceptor (R13440, EC 1.97.1.15). Catalysed by 2-(all-trans-polyprenyl)phenol 6-hydroxylase (prephenate) UbiU: HNO53_00890; 2-(all-trans-polyprenyl)phenol 6-hydroxylase (prephenate) UbiV: HNO53_00885.
7) 2-Methoxy-6-all-trans-polyprenyl-1,4-benzoquinol <=> 5-Methoxy-2-methyl-3-(all-trans-polyprenyl)benzene-1,4-diol. Reaction R09737 (ubiE), as in step 7 of module M00117.
8) 5-Methoxy-2-methyl-3-(all-trans-polyprenyl)benzene-1,4-diol <=> 3-Demethylubiquinol. 5-Methoxy-2-methyl-3-(all-trans-polyprenyl)benzene-1,4-diol + Prephenate + Acceptor <=> 3-Demethylubiquinol + Phenylpyruvate + CO2 + Reduced acceptor (R13441, EC 1.97.1.15). Catalysed by 2-(all-trans-polyprenyl)phenol 6-hydroxylase (prephenate) UbiU: HNO53_00890; 2-(all-trans-polyprenyl)phenol 6-hydroxylase (prephenate) UbiV: HNO53_00885.
9) 3-Demethylubiquinol <=> Ubiquinol. Reaction R12657 (ubiG), as in step 9 of module M00117.
